1261062.4 (emmamglass/bacterialvaginosis_interactions): Nitrogen metabolism
Organism: Gardnerella pickettii JCP8017A
3 reactions and 5 genes.
The model file names no subsystems; reactions are grouped by the subsystem or pathway that their identifiers have in BiGG, VMH, KEGG or MetaCyc, so a group may be only a fragment of its pathway.
The model names genes by KEGG entries, such as gvg:HMPREF0421_20757. These are probably homologs, not this organism's own genes.

1. ATP:carbamate phosphotransferase, EC 2.7.2.2
   Carbamate + ATP ⇌ ADP + Carbamoylphosphate  (cytosol)
   Genes: haxi:HAALTHF_04080n or gvg:HMPREF0421_20757 or gvg:HMPREF0421_20758

2. reduced ferredoxin:dinitrogen oxidoreductase (ATP-hydrolysing), EC 1.18.6.1
   N2 + 8 Reducedferredoxin + 16 H2O + 16 ATP ⇌ 8 Oxidizedferredoxin + H2 + 16 ADP + 16 Phosphate + 2 NH3 + 6 H+  (cytosol)
   Genes: mmob:F6R98_04795

3. ammonium-hydroxide:NADP+ oxidoreductase, EC 1.7.1.4
   Nitrite + 3 NADH + 4 H+ → NH4OH + H2O + 3 NAD  (cytosol)
   Genes: mah:MEALZ_2286